Pantothenate and CoA biosynthesis in Sutterella sp. KLE1602
Subsystem of 1574262.0 (lanl/friendlyNets), a genome-scale metabolic model of Sutterella sp. KLE1602. It holds 8 reactions and 4 genes.
The model file names no subsystems; reactions are grouped by the subsystem or pathway that their identifiers have in BiGG, VMH, KEGG or MetaCyc, so a group may be only a fragment of its pathway.

1. 2,3-Dihydroxy-3-methylbutanoate hydro-lyase (rxn00898_c0), EC 4.2.1.9
   2,3-Dihydroxy-isovalerate => 3-Methyl-2-oxobutanoate + H2O  (cytosol)
   Genes: WP_062332498.1

2. CoA:apo-[acyl-carrier-protein] pantetheinephosphotransferase (rxn06023_c0), EC 2.7.8.-, 2.7.8.7
   CoA + apo-ACP => Adenosine 3-5-bisphosphate + ACP  (cytosol)

3. ATP:pantothenate 4'-phosphotransferase (rxn12510_c0), EC 2.7.1.33
   ATP + PAN => ADP + H+ + 4-phosphopantothenate  (cytosol)

4. (R)-4'-Phosphopantothenate:L-cysteine ligase (rxn09177_c0), EC 6.3.2.5
   CTP + L-Cysteine + 4-phosphopantothenate => (R)-4'-Phosphopantothenoyl-L-cysteine + PPi + CMP + 2 H+  (cytosol)
   Genes: WP_062332350.1

5. N-[(R)-4'-Phosphopantothenoyl]-L-cysteine carboxy-lyase (rxn02341_c0), EC 4.1.1.36
   H+ + (R)-4'-Phosphopantothenoyl-L-cysteine => CO2 + Phosphopantetheine  (cytosol)
   Genes: WP_062332350.1

6. ATP:pantetheine-4'-phosphate adenylyltransferase (rxn02175_c0), EC 2.7.7.3
   Phosphopantetheine + ATP => PPi + Dephospho-CoA  (cytosol)
   Genes: WP_005433975.1

7. ATP:dephospho-CoA 3'-phosphotransferase (rxn00100_c0), EC 2.7.1.24
   Dephospho-CoA + ATP => ADP + CoA + H+  (cytosol)
   Genes: WP_005436016.1

8. (R)-4'-Phosphopantothenate:L-cysteine ligase (rxn12512_c0), EC 6.3.2.5, 6.3.2.51
   ATP + L-Cysteine + 4-phosphopantothenate => PPi + AMP + 2 H+ + (R)-4'-Phosphopantothenoyl-L-cysteine  (cytosol)
   Genes: WP_062332350.1